Starch and sucrose metabolism in Brevibacillus agri 5 2
Subsystem of AGORA2 Brevibacillus agri 5 2, a genome-scale metabolic model of Brevibacillus agri 5 2, version 2.01. It holds 7 reactions and 7 genes.

- H2O + Sucrose 6-phosphate => D-Fructose + D-Glucose 6-phosphate in the cytosol. beta-fructofuranosidase (EC 3.2.1.26), no gene assigned.
- 3-Phospho-D-glyceroyl phosphate + D-Glucose 1-phosphate <=> 3-Phospho-D-glycerate + Alpha-D-Glucose 1,6-bisphosphate in the cytosol. 3 phospho D glyceroyl phosphate alpha D glucose 1 phosphate 6 phosphotransferase, encoded by g.240096.CDS.1490 or g.240096.CDS.3229.
- CTP + D-Glucose 1-phosphate + H+ <=> CDPglucose + Diphosphate in the cytosol. Glucose-1-phosphate cytidylyltransferase (EC 2.7.7.33), encoded by g.240096.CDS.4438.
- H2O + Maltose 6-phosphate => D-Glucose 6-phosphate + D-glucose in the cytosol. maltose-6-phosphate hydrolase (EC 3.2.1.122), no gene assigned.
- Trehalose <=> Maltose in the cytosol. maltose trehalose isomerase (EC 5.4.99.16), encoded by g.240096.CDS.272 or g.240096.CDS.4102 or g.240096.CDS.4777.
- Acetyl-CoA + Maltose <=> Acetyl-maltose + CoA in the cytosol. maltose O-acetyltransferase (EC 2.3.1.79), encoded by g.240096.CDS.4245.
- H2O + alpha,alpha-Trehalose 6-phosphate => D-Glucose 6-phosphate + D-glucose in the cytosol. trehalose-6-phosphate hydrolase (EC 3.2.1.93), no gene assigned.